One subsystem of Path2Models BMID000000142344, a genome-scale metabolic model of Solibacillus silvestris (strain StLB046): 20 reactions and 29 genes.
The model assigns no subsystems; reactions are grouped by the KEGG pathway of their KEGG reaction, so a group may be only a fragment of its pathway. Arrows are two-way because the pipeline did not curate directions.

reaction | equation | compartment | EC | gene rule | PMID
isocitrate hydro-lyase (cis-aconitate-forming) | H2O + cis-aconitate(3-) <=> isocitrate(3-) | intracellular | 4.2.1.3 | SSIL_2222 | -
isocitrate glyoxylate-lyase (succinate-forming) | isocitrate(3-) <=> succinate(2-) + glyoxylate | intracellular | 4.1.3.1 | SSIL_3809 | -
acetyl-CoA:glyoxylate C-acetyltransferase (thioester-hydrolysing, carboxymethyl-forming) | H2O + acetyl-CoA(4-) + glyoxylate <=> H(+) + CoA + (S)-malate | intracellular | 2.3.3.9, 4.1.3.2 | SSIL_0211 | -
(S)-malate:NAD+ oxidoreductase | H(+) + NADH(2-) + oxaloacetate <=> NAD(+) + (S)-malate | intracellular | 1.1.1.299, 1.1.1.37, 1.1.1.38 | SSIL_1187 | -
glycine synthase | glycine + (6S)-5,6,7,8-tetrahydrofolate + NAD(+) <=> NADH(2-) + CO(2) + NH4(+) + (6R)-5,10-methylenetetrahydrofolate | intracellular | 1.4.4.2, 1.8.1.4, 2.1.2.10 | SSIL_1037 or SSIL_1636 | -
Oxalate carboxy-lyase | H(+) + oxalate(2-) <=> CO(2) + formate | intracellular | 4.1.1.2 | SSIL_1874 | -
N-Formyl-L-kynurenine amidohydrolase | H(+) + L-kynurenine zwitterion + formate <=> N-formyl-L-kynurenine zwitterion + H2O | intracellular | 3.5.1.9 | SSIL_1662 | -
5,10-Methylenetetrahydrofolate:glycine hydroxymethyltransferase | (6R)-5,10-methylenetetrahydrofolate + H2O + glycine <=> L-serine + (6S)-5,6,7,8-tetrahydrofolate | intracellular | 2.1.2.1 | SSIL_3381 or SSIL_1636 | -
L-Serine:glyoxylate aminotransferase | L-serine + glyoxylate <=> glycine + 3-hydroxypyruvate | intracellular | 2.6.1.45 | SSIL_3381 | -
L-Glutamate:ammonia ligase (ADP-forming) | H(+) + L-glutamine zwitterion + ADP + phosphate <=> NH4(+) + ATP + L-glutamate | intracellular | 6.3.1.2 | SSIL_1551 or SSIL_2764 or SSIL_2669 | -
4-hydroxy-2-oxoglutarate glyoxylate-lyase (pyruvate-forming) | pyruvate + glyoxylate <=> 4-hydroxy-2-oxoglutarate(2-) | intracellular | 4.1.1.3, 4.1.2.14, 4.1.3.16 | SSIL_0576 or SSIL_2359 | -
citrate hydro-lyase (cis-aconitate-forming) | H2O + cis-aconitate(3-) <=> citrate | intracellular | 4.2.1.3, 4.2.1.4 | SSIL_2222 | -
acetyl-CoA:oxaloacetate C-acetyltransferase (thioester-hydrolysing) | H2O + acetyl-CoA(4-) + oxaloacetate <=> H(+) + CoA + citrate | intracellular | 2.3.3.1, 2.3.3.3, 4.1.3.7 | SSIL_1185 | -
Acetyl-CoA:acetyl-CoA C-acetyltransferase | CoA + acetoacetyl-CoA(4-) <=> 2 acetyl-CoA(4-) | intracellular | 2.3.1.16, 2.3.1.9 | SSIL_0605 or SSIL_1843 or SSIL_2631 or SSIL_2798 or SSIL_3407 | -
ATP:(R)-glycerate 3-phosphotransferase | H(+) + 3-phospho-D-glycerate + ADP <=> D-glycerate + ATP | intracellular | 2.7.1.31 | SSIL_0628 | -
(R)-Methylmalonyl-CoA CoA-carbonylmutase | succinyl-CoA(5-) <=> (R)-methylmalonyl-CoA(5-) | intracellular | 5.4.99.2 | SSIL_1718 or SSIL_3403 | -
Methylmalonyl-CoA epimerase | (R)-methylmalonyl-CoA(5-) <=> (S)-methylmalonyl-CoA(5-) | intracellular | 5.1.99.1 | SSIL_1722 | -
Propanoyl-CoA:carbon-dioxide ligase (ADP-forming) | H(+) + (S)-methylmalonyl-CoA(5-) + ADP + phosphate <=> ATP + bicarbonate + propionyl-CoA(4-) | intracellular | 6.4.1.3 | SSIL_1723 | -
hydrogen-peroxide:hydrogen-peroxide oxidoreductase | 2 H2O + dioxygen <=> 2 hydrogen peroxide | intracellular | 1.11.1.21, 1.11.1.6 | SSIL_0912 or SSIL_2312 or SSIL_2543 or SSIL_3705 | -
(2S)-ethylmalonyl-CoA epimerase | (2S)-ethylmalonyl-CoA <=> (S)-ethylmalonyl-CoA | intracellular | 5.1.99.1 | SSIL_1722 | -

Genes: SSIL_2222, SSIL_1185, SSIL_1187, SSIL_0605, SSIL_1843, SSIL_2631, SSIL_2798, SSIL_3407, SSIL_1551, SSIL_2764, SSIL_2669, SSIL_0628, SSIL_3381, SSIL_1636, SSIL_1718, SSIL_3403, SSIL_1722, SSIL_1723, SSIL_1662, SSIL_0211, SSIL_0576, SSIL_2359, SSIL_3809, SSIL_1874, SSIL_1037, SSIL_0912, SSIL_2312, SSIL_2543, SSIL_3705

Subsystem: Glyoxylate and dicarboxylate metabolism